One subsystem of lane122s000607_bin.3.o (franciscozorrilla/soil_auxo), a genome-scale metabolic model of an organism or community that the file does not name: 16 reactions and 13 genes.
The model file names no subsystems; reactions are grouped by the subsystem or pathway that their identifiers have in BiGG, VMH, KEGG or MetaCyc, so a group may be only a fragment of its pathway.

1. Histidinol-phosphatase, EC 3.1.3.15
   H2O + L-Histidinol phosphate → L-Histidinol + Phosphate  (cytosol)
   Genes: k141_291628_flag_1_multi_3_0000_len_14846_3 or k141_374122_flag_1_multi_2_0000_len_3700_5

2. Histidinol dehydrogenase, EC 1.1.1.23
   H2O + L-Histidinol + 2 NAD+ → 3 H+ + L-Histidine + 2 NADH  (cytosol)
   Genes: k141_100486_flag_1_multi_1_0000_len_2273_2

3. Histidase r, EC 4.3.1.3
   L-Histidine → Ammonium + Urocanate  (cytosol)
   Genes: k141_729691_flag_1_multi_1_0000_len_1933_4

4. Urocanase, EC 4.2.1.49
   H2O + Urocanate → 4-Imidazolone-5-propanoate  (cytosol)
   Genes: k141_530925_flag_1_multi_1_0000_len_1558_2

5. 4 Imidazolone 5 propanoate propionase
   4-Imidazolone-5-propanoate + H2O → N-Formimino-L-glutamate  (cytosol)

6. N Formimino L glutamate formiminohydrolase
   H2O + N-Formimino-L-glutamate → Formamide + L-Glutamate  (cytosol)

7. Imidazolonepropionase, EC 3.5.2.7
   4-Imidazolone-5-propanoate + H2O → N-Formimidoyl-L-glutamate  (cytosol)

8. Formimidoyltransferase cyclodeaminase, EC 2.1.2.5, 4.3.1.4
   N-Formimidoyl-L-glutamate + 5,6,7,8-Tetrahydrofolate → 5-Formiminotetrahydrofolate + L-Glutamate  (cytosol)
   Genes: k141_373715_flag_1_multi_3_0000_len_12153_6

9. N-Formyl-L-glutamate amidohydrolase, EC 3.5.1.68
   N-Formyl-L-glutamate + H2O → Formate + L-Glutamate + H+  (cytosol)

10. Phosphoribosylpyrophosphate synthetase, EC 2.7.6.1
   ATP + Alpha-D-Ribose 5-phosphate ⇌ AMP + H+ + 5-Phospho-alpha-D-ribose 1-diphosphate  (cytosol)
   Genes: k141_316622_flag_1_multi_2_0000_len_1836_2

11. ATP phosphoribosyltransferase, EC 2.4.2.17
   ATP + 5-Phospho-alpha-D-ribose 1-diphosphate → Diphosphate + 1-(5-Phosphoribosyl)-ATP  (cytosol)
   Genes: k141_560272_flag_1_multi_2_0000_len_2729_2

12. Phosphoribosyl-ATP pyrophosphatase, EC 3.6.1.31
   H2O + 1-(5-Phosphoribosyl)-ATP → H+ + Diphosphate + 1-(5-Phosphoribosyl)-AMP  (cytosol)
   Genes: k141_103503_flag_1_multi_2_0000_len_2162_2

13. Phosphoribosyl-AMP cyclohydrolase, EC 3.5.4.19
   H2O + 1-(5-Phosphoribosyl)-AMP → 1-(5-Phosphoribosyl)-5-[(5-phosphoribosylamino)methylideneamino]imidazole-4-carboxamide  (cytosol)
   Genes: k141_103503_flag_1_multi_2_0000_len_2162_2

14. 1-(5-phosphoribosyl)-5-[(5-phosphoribosylamino)methylideneamino)imidazole-4-carboxamide isomerase, EC 5.3.1.16
   1-(5-Phosphoribosyl)-5-[(5-phosphoribosylamino)methylideneamino]imidazole-4-carboxamide ⇌ 5-[(5-phospho-1-deoxyribulos-1-ylamino)methylideneamino]-1-(5-phosphoribosyl)imidazole-4-carboxamide  (cytosol)
   Genes: k141_719933_flag_1_multi_1_0000_len_1660_3

15. Imidazole-glycerol-3-phosphate synthase, EC 2.4.2.-, 4.1.3.-
   L-Glutamine + 5-[(5-phospho-1-deoxyribulos-1-ylamino)methylideneamino]-1-(5-phosphoribosyl)imidazole-4-carboxamide → 5-Amino-1-(5-Phospho-D-ribosyl)imidazole-4-carboxamide + D-erythro-1-(Imidazol-4-yl)glycerol 3-phosphate + L-Glutamate + H+  (cytosol)
   Genes: k141_374122_flag_1_multi_2_0000_len_3700_4 or k141_719933_flag_1_multi_1_0000_len_1660_1 or (k141_374122_flag_1_multi_2_0000_len_3700_2 and k141_374122_flag_1_multi_2_0000_len_3700_4)

16. Imidazoleglycerol-phosphate dehydratase, EC 4.2.1.19
   D-erythro-1-(Imidazol-4-yl)glycerol 3-phosphate → H2O + 3-(Imidazol-4-yl)-2-oxopropyl phosphate  (cytosol)
   Genes: k141_374122_flag_1_multi_2_0000_len_3700_5

Genes: k141_560272_flag_1_multi_2_0000_len_2729_2, k141_373715_flag_1_multi_3_0000_len_12153_6, k141_729691_flag_1_multi_1_0000_len_1933_4, k141_100486_flag_1_multi_1_0000_len_2273_2, k141_291628_flag_1_multi_3_0000_len_14846_3, k141_374122_flag_1_multi_2_0000_len_3700_5, k141_374122_flag_1_multi_2_0000_len_3700_4, k141_719933_flag_1_multi_1_0000_len_1660_1, k141_374122_flag_1_multi_2_0000_len_3700_2, k141_103503_flag_1_multi_2_0000_len_2162_2, k141_719933_flag_1_multi_1_0000_len_1660_3, k141_316622_flag_1_multi_2_0000_len_1836_2, k141_530925_flag_1_multi_1_0000_len_1558_2

Subsystem: Histidine metabolism